One subsystem of 1009464.3 (emmamglass/bacterialvaginosis_interactions), a genome-scale metabolic model of Gardnerella vaginalis HMP9231: 6 reactions and 6 genes.
The model file names no subsystems; reactions are grouped by the subsystem or pathway that their identifiers have in BiGG, VMH, KEGG or MetaCyc, so a group may be only a fragment of its pathway.
The model names genes by KEGG entries, such as lrs:PX52LOC_03356. These are probably homologs, not this organism's own genes.

1. R06099, EC 3.2.1.23
   LacCer + H2O <=> alpha-D-Galactose + Glucocerebroside  (cytosol)
   Genes: lrs:PX52LOC_03356 or gvh:HMPREF9231_1385 or bbp:BBPR_0482 or alus:STSP2_02529

2. Sulfatide sulfohydrolase, EC 3.1.6.1, 3.1.6.8
   Sulfatide + H2O <=> Cerebroside + Sulfate + H+  (cytosol)
   Genes: vir:X953_15095

3. Acylneuraminyl hydrolase, EC 3.2.1.18
   5-acetamido-3,5-dideoxy-D-glycero-beta-D-galacto-non-2-ulopyranosonate + Cerebroside <=> GM4 + H2O  (cytosol)
   Genes: gvh:HMPREF9231_0063

4. ATP:sphinganine 1-phosphotransferase, EC 2.7.1.91
   Sphinganine + ATP <=> ADP + H+ + Sphinganine 1-phosphate  (cytosol)

5. Sphinganine:NADP+ 3-oxidoreductase, EC 1.1.1.102
   NADP + Sphinganine <=> 3-Dehydrosphinganine + NADPH + H+  (cytosol)

6. Palmitoyl-CoA:L-serine C-palmitoyltransferase (decarboxylating), EC 2.3.1.50
   L-Serine + H+ + Palmitoyl-CoA <=> 3-Dehydrosphinganine + CoA + CO2  (cytosol)

Subsystem: Sphingolipid metabolism